Biotin metabolism in an organism or community that the file does not name
Subsystem of 2014_06_23_model (marichards/methanococcus), a genome-scale metabolic model of an organism or community that the file does not name. It holds 4 reactions and 4 genes.
The model file names no subsystems; reactions are grouped by the subsystem or pathway that their identifiers have in BiGG, VMH, KEGG or MetaCyc, so a group may be only a fragment of its pathway.

1. 6-Carboxyhyxanoate:CoA ligase (AMP-forming), EC 6.2.1.14
   H + CoA + ATP + Pimelate → PPi + AMP + Pimeloyl-CoA  (cytosol)
   Genes: mmp1575

2. 6-Carboxyhexanoyl-CoA:L-alanine C-carboxyhexanoyltransferase, EC 2.3.1.47
   H + L-Alanine + Pimeloyl-CoA → CO2 + CoA + 8-Amino-7-oxononanoate  (cytosol)
   Genes: mmp1574

3. S-Adenosyl-L-methionine:8-amino-7-oxononanoate aminotransferase, EC 2.6.1.62
   S-Adenosyl-L-methionine + 8-Amino-7-oxononanoate ⇌ 7-8-Diaminononanoate + S-Adenosyl-4-methylthio-2-oxobutanoate  (cytosol)
   Genes: mmp0865

4. 7,8-Diaminononanoate:carbon-dioxide cyclo-ligase, EC 6.3.3.3
   CO2 + ATP + 7-8-Diaminononanoate → 3 H + Phosphate + ADP + Dethiobiotin  (cytosol)
   Genes: mmp1573

Genes: mmp1575, mmp1574, mmp1573, mmp0865